A KEGG organism pathway
Organism: Aquimarina sp. TRL1 (Prokaryotes > Bacteria > Bacteroidota > Aquimarina)
Projected from a reference pathway through KEGG orthologs, so not all of it need apply to this organism.
Only part of this genome's gene assignments is listed here.

Genes
* ruvC (HN014_05155): crossover junction endodeoxyribonuclease RuvC [K01159; EC 3.1.21.10]
* dnaB (HN014_13950): replicative DNA helicase [K02314; EC 5.6.2.3]
* dnaG (HN014_10420): DNA primase [K02316; EC 2.7.7.101]
* polA (HN014_09425): DNA polymerase I [K02335; EC 2.7.7.7]
* dnaN (HN014_21310): DNA polymerase III subunit beta [K02338; EC 2.7.7.7]
* holA (HN014_15950): DNA polymerase III subunit delta [K02340; EC 2.7.7.7]
* HN014_21840: GIY-YIG nuclease family protein [K02342; EC 2.7.7.7]
* ssb (HN014_02895): single-strand DNA-binding protein [K03111]
* ssb (HN014_06015): single-strand DNA-binding protein [K03111]
* ssb (HN014_22195): single-strand DNA-binding protein [K03111]
* ruvB (HN014_09525): holliday junction DNA helicase RuvB [K03551; EC 5.6.2.4]
* recA (HN014_07725): recombination protein RecA [K03553]
* recO (HN014_08240): DNA repair protein RecO (recombination protein O) [K03584]
* recN (HN014_22020): DNA repair protein RecN (Recombination protein N) [K03631]
* recQ (HN014_18580): DNA helicase RecQ [K03654; EC 5.6.2.4]
* recG (HN014_15870): ATP-dependent DNA helicase RecG [K03655; EC 5.6.2.4]
* priA (HN014_19250): primosomal protein N' (replication factor Y) (superfamily II helicase) [K04066; EC 5.6.2.4]
* recJ (HN014_06565): single-stranded-DNA-specific exonuclease [K07462; EC 3.1.-.-]

The pathway described above: Homologous recombination - Aquimarina sp. TRL1
KEGG pathway aqr03440
Class: Genetic Information Processing > Replication and repair

Homologous recombination (HR) is essential for the accurate repair of DNA double-strand breaks (DSBs), potentially lethal lesions. HR takes place in the late S-G2 phase of the cell cycle and involves the generation of a single-stranded region of DNA, followed by strand invasion, formation of a Holliday junction, DNA synthesis using the intact strand as a template, branch migration and resolution. It is investigated that RecA/Rad51 family proteins play a central role. The breast cancer susceptibility protein Brca2 and the RecQ helicase BLM (Bloom syndrome mutated) are tumor suppressors that maintain genome integrity, at least in part, through HR.
